Drug metabolism in Salmonella enterica subsp enterica serovar Agona str 12 A 06
Subsystem of AGORA2 Salmonella enterica subsp enterica serovar Agona str 12 A 06, a genome-scale metabolic model of Salmonella enterica subsp enterica serovar Agona str 12 A 06, version 2.01. It holds 11 reactions and 2 genes.

reaction | equation | compartment | EC | gene rule | PMID
AC5ASAc: 5-aminosalicylic acid acetylation | 5-Aminosalicylic Acid (Mesalamine) + Acetyl-CoA -> N-Acetyl-5-Aminosalicylic Acid + CoA | cytosol | - | 1265612.3.2169_48.peg | -
CAP_NRepp: Chloramphenicol Microbiota nitroreduction, periplasmatic | Chloramphenicol [periplasm] + H+ [cytosol] + NADPH [cytosol] <-> H2O [cytosol] + NADP+ [cytosol] + Nitrosochloramphenicol [periplasm] | several | - | - | -
CCOuqpp: Cytochrome Cbb3 oxidase (Ubiquinol), periplasmatic | 4 H+ [cytosol] + 0.5 O2 [cytosol] + Ubiquinol-8 [cytosol] -> H2O [cytosol] + 4 H+ [periplasm] + Ubiquinone-8 [cytosol] | several | - | - | -
CZP_NRepp: Clonazepam Microbiota nitroreduction, periplasmatic | Clonazepam [periplasm] + 3 H+ [cytosol] + 3 NADPH [cytosol] <-> 7-Aminoclonazepam [periplasm] + 2 H2O [cytosol] + 3 NADP+ [cytosol] | several | - | - | -
FCSND: Cytosine Deaminase (5-Fluorocytosine) | 5-Fluorocytosine + H2O + H+ -> 5-Fluorouracil + Ammonium | cytosol | - | 1265612.3.2850.peg | -
HKtpp: H+/K+ Gastric/Non-Gastric P-ATPase And ABC ATPase, periplasmatic | ATP [cytosol] + H2O [cytosol] + potassium [periplasm] -> ADP [cytosol] + H+ [periplasm] + potassium [cytosol] + phosphate [cytosol] | several | 3.6.3.10, 3.6.3.12 | - | -
ISNZDAc: 5-aminosalicylic acid acetylation | Acetyl-CoA + Isoniazid <-> N-Acetylisoniazid + CoA | cytosol | - | 1265612.3.2169_48.peg | -
NZP_NRepp: Nitrazepam Microbiota nitroreduction, periplasmatic | 3 H+ [periplasm] + 3 NADPH [cytosol] + Nitrazepam, Benzalin, Neozepam [periplasm] <-> 7-Amino Nitrozepam [periplasm] + 2 H2O [periplasm] + 3 NADP+ [cytosol] | several | - | - | -
SELRdmqpp: Selenate reductase (2-demethylmenaquinone), periplasmatic | 2-Demethylmenaquinol 8 [cytosol] + selenate [periplasm] -> 2-Demethylmenaquinone 8 [cytosol] + H2O [periplasm] + selenite [periplasm] | several | - | - | -
SELRmqpp: Selenate reductase (Menaquinol), periplasmatic | Menaquinol 8 [cytosol] + selenate [periplasm] -> H2O [periplasm] + Menaquinone 8 [cytosol] + selenite [periplasm] | several | - | - | -
THD2pp: NAD(P) transhydrogenase, periplasmatic | 2 H+ [periplasm] + NADH [cytosol] + NADP+ [cytosol] -> 2 H+ [cytosol] + NAD+ [cytosol] + NADPH [cytosol] | several | 1.6.1.1 | - | -